A KEGG organism pathway
Organism: Staphylococcus aureus subsp. aureus ST228/16125 (MRSA) (Prokaryotes > Bacteria > Bacilli > Staphylococcus)
Derived from the reference map by orthology, which does not show that the pathway is active here.

Reaction sequence 1
1) Pyruvate + Thiamin diphosphate => 2-(alpha-Hydroxyethyl)thiamine diphosphate. Pyruvate + Thiamin diphosphate <=> 2-(alpha-Hydroxyethyl)thiamine diphosphate + CO2 (R00014, EC 1.2.4.1). Catalysed by pyruvate dehydrogenase E1 component subunit alpha: pdhA (SAI5S5_1007730); pyruvate dehydrogenase E1 component subunit beta: pdhB (SAI5S5_1007740).
2) 2-(alpha-Hydroxyethyl)thiamine diphosphate + Enzyme N6-(lipoyl)lysine <=> [Dihydrolipoyllysine-residue acetyltransferase] S-acetyldihydrolipoyllysine + Thiamin diphosphate (R03270, EC 1.2.4.1). Catalysed by pyruvate dehydrogenase E1 component subunit alpha: pdhA; pyruvate dehydrogenase E1 component subunit beta: pdhB.
3) [Dihydrolipoyllysine-residue acetyltransferase] S-acetyldihydrolipoyllysine <=> Acetyl-CoA + Enzyme N6-(dihydrolipoyl)lysine. Acetyl-CoA + Enzyme N6-(dihydrolipoyl)lysine <=> CoA + [Dihydrolipoyllysine-residue acetyltransferase] S-acetyldihydrolipoyllysine (R02569, EC 2.3.1.12). Catalysed by pyruvate dehydrogenase E2 component (dihydrolipoyllysine-residue acetyltransferase): pdhC (SAI5S5_1007750).
- Alternative to steps 1-3: Pyruvate => Acetyl-CoA. Pyruvate + CoA + NAD+ <=> Acetyl-CoA + CO2 + NADH + H+ (R00209, EC 1.2.1.104). Catalysed by pyruvate dehydrogenase E1 component subunit alpha: pdhA; pyruvate dehydrogenase E1 component subunit beta: pdhB; dihydrolipoyl dehydrogenase: pdhD (SAI5S5_1007760), SAI5S5_1011010; pyruvate dehydrogenase E2 component (dihydrolipoyllysine-residue acetyltransferase): pdhC. Alternatively: 2 Reduced ferredoxin + Acetyl-CoA + CO2 + 2 H+ <=> 2 Oxidized ferredoxin + Pyruvate + CoA (R01196, EC 1.2.7.11). Catalysed by 2-oxoglutarate/2-oxoacid ferredoxin oxidoreductase subunit alpha: SAI5S5_1009240; 2-oxoglutarate/2-oxoacid ferredoxin oxidoreductase subunit beta: SAI5S5_1009250.
4) Enzyme N6-(dihydrolipoyl)lysine <=> Enzyme N6-(lipoyl)lysine. Enzyme N6-(dihydrolipoyl)lysine + NAD+ <=> Enzyme N6-(lipoyl)lysine + NADH + H+ (R07618, EC 1.8.1.4). Catalysed by dihydrolipoyl dehydrogenase: pdhD, SAI5S5_1011010.

Reaction sequence 2
1) Acetyl-CoA <=> Acetyl phosphate. Acetyl-CoA + Orthophosphate <=> CoA + Acetyl phosphate (R00230, EC 2.3.1.8). Catalysed by phosphate acetyltransferase: pta (SAI5S5_1004490).
2) Acetyl phosphate <=> Acetate. ATP + Acetate <=> ADP + Acetyl phosphate (R00315, EC 2.7.2.1). Catalysed by acetate kinase: ackA (SAI5S5_1012460).

Further reactions
- Phosphoenolpyruvate => Pyruvate. ATP + Pyruvate <=> ADP + Phosphoenolpyruvate (R00200, EC 2.7.1.40). Catalysed by pyruvate kinase: pyk (SAI5S5_1012340).
- Pyruvate => Acetyl phosphate. Pyruvate + Orthophosphate + Oxygen <=> Acetyl phosphate + Hydrogen peroxide + CO2 (R00207, EC 1.2.3.3). Catalysed by pyruvate oxidase: SAI5S5_1018850.
- Acetyl-CoA + Formate <=> Pyruvate. Acetyl-CoA + Formate <=> CoA + Pyruvate (R00212, EC 2.3.1.54). Catalysed by formate C-acetyltransferase: pflB (SAI5S5_1001710).
- Acetate <=> Acetyl adenylate. ATP + Acetate <=> Diphosphate + Acetyl adenylate (R00316, EC 6.2.1.1). Catalysed by acetyl-CoA synthetase: acsA (SAI5S5_1012670), SAI5S5_1019420.
- Acetyl adenylate <=> Acetyl-CoA. Acetyl adenylate + CoA <=> AMP + Acetyl-CoA (R00236, EC 6.2.1.1). Catalysed by acetyl-CoA synthetase: acsA, SAI5S5_1019420.
- Acetyl-CoA => Acetoacetyl-CoA. 2 Acetyl-CoA <=> CoA + Acetoacetyl-CoA (R00238, EC 2.3.1.9). Catalysed by acetyl-CoA C-acetyltransferase: SAI5S5_1002710, SAI5S5_1004420.
- (S)-Malate <=> Pyruvate. (S)-Malate + NAD+ <=> Pyruvate + CO2 + NADH + H+ (R00214, EC 1.1.1.38). Catalysed by malate dehydrogenase (oxaloacetate-decarboxylating): SAI5S5_1012380.
- Pyruvate => Oxaloacetate. ATP + Pyruvate + HCO3- <=> ADP + Orthophosphate + Oxaloacetate (R00344, EC 6.4.1.1). Catalysed by pyruvate carboxylase: pycA (SAI5S5_1007890).
- Acetyl-CoA => Malonyl-CoA. ATP + Acetyl-CoA + HCO3- <=> ADP + Orthophosphate + Malonyl-CoA (R00742, EC 6.4.1.2). Catalysed by acetyl-CoA carboxylase, biotin carboxylase subunit: accC (SAI5S5_1011050), SAI5S5_1011640; acetyl-CoA carboxylase carboxyl transferase subunit alpha: accA (SAI5S5_1012360); acetyl-CoA carboxylase carboxyl transferase subunit beta: accD (SAI5S5_1012370); acetyl-CoA carboxylase biotin carboxyl carrier protein: accB (SAI5S5_1011060).
- Acetyl-CoA <=> Acetate. Acetyl-CoA + Propanoate <=> Acetate + Propanoyl-CoA (R00928, EC 2.8.3.1). Catalysed by propionate CoA-transferase: SAI5S5_1001790.
- Acetyl-CoA => alpha-Isopropylmalate. alpha-Isopropylmalate + CoA <=> Acetyl-CoA + 3-Methyl-2-oxobutanoic acid + H2O (R01213, EC 2.3.3.13). Catalysed by 2-isopropylmalate synthase: SAI5S5_1006820, leuA (SAI5S5_1015060).
- (R)-Lactate <=> Pyruvate. (R)-Lactate + NAD+ <=> Pyruvate + NADH + H+ (R00704, EC 1.1.1.28). Catalysed by D-lactate dehydrogenase: ddh (SAI5S5_1018730), SAI5S5_1018980.
- Oxaloacetate <=> Phosphoenolpyruvate. ATP + Oxaloacetate <=> ADP + Phosphoenolpyruvate + CO2 (R00341, EC 4.1.1.49). Catalysed by phosphoenolpyruvate carboxykinase (ATP): pckA (SAI5S5_1013090).
- Phosphoenolpyruvate => Pyruvate. Nucleoside triphosphate + Pyruvate <=> NDP + Phosphoenolpyruvate (R02320, EC 2.7.1.40). Catalysed by pyruvate kinase: pyk.
- (S)-Malate <=> Fumarate. (S)-Malate <=> Fumarate + H2O (R01082, EC 4.2.1.2). Catalysed by fumarate hydratase, class II: fumC (SAI5S5_1013660).
- (S)-Malate <=> Oxaloacetate. (S)-Malate + FAD <=> Oxaloacetate + FADH2 (R01257, EC 1.1.5.4). Catalysed by malate dehydrogenase (quinone): mqo1 (SAI5S5_1017470), mqo (SAI5S5_1019410).
- (S)-Lactate <=> Pyruvate. (S)-Lactate + NAD+ <=> Pyruvate + NADH + H+ (R00703, EC 1.1.1.27). Catalysed by L-lactate dehydrogenase: ldhA (SAI5S5_1001830), ldhB (SAI5S5_1019370).
- Acetaldehyde <=> Acetyl-CoA. Acetaldehyde + CoA + NAD+ <=> Acetyl-CoA + NADH + H+ (R00228, EC 1.2.1.10). Catalysed by acetaldehyde dehydrogenase / alcohol dehydrogenase: adhE (SAI5S5_1001020).
- Acetaldehyde <=> Acetate. Acetaldehyde + NAD+ + H2O <=> Acetate + NADH + H+ (R00710, EC 1.2.1.3). Catalysed by aldehyde dehydrogenase (NAD+): SAI5S5_1001190, SAI5S5_1015580.
- Ethanol <=> Acetaldehyde. Ethanol + NAD+ <=> Acetaldehyde + NADH + H+ (R00754, EC 1.1.1.1). Catalysed by acetaldehyde dehydrogenase / alcohol dehydrogenase: adhE; alcohol dehydrogenase, propanol-preferring: adh (SAI5S5_1004640).
- (R)-S-Lactoylglutathione => (R)-Lactate. (R)-S-Lactoylglutathione + H2O <=> Glutathione + (R)-Lactate (R01736, EC 3.1.2.6). Catalysed by hydroxyacylglutathione hydrolase: SAI5S5_1011180.
- Methylglyoxal => (R)-Lactate. (R)-Lactate <=> Methylglyoxal + H2O (R09796, EC 4.2.1.130). Catalysed by D-lactate dehydratase / protein deglycase: hchA (SAI5S5_1004190).

Other genes on the map
- SAI5S5_1006760: Uncharacterized protein SACOL0973 [K29029; EC 5.3.2.2]

Compounds on the reference map, across all species
Pyruvate; Acetyl-CoA; Acetate; Oxaloacetate; Succinate; Formate; Thiamin diphosphate; Phosphoenolpyruvate; Malonyl-CoA; Acetaldehyde; Fumarate; (S)-Malate; (S)-Lactate; Acetyl phosphate; (R)-Lactate; Acetoacetyl-CoA; (S)-Lactaldehyde; Ethanol; Methylglyoxal; (R)-Lactaldehyde; (R)-2-Hydroxybutane-1,2,4-tricarboxylate; (R)-2-Ethylmalate; alpha-Isopropylmalate; Acetylenedicarboxylate; (R)-S-Lactoylglutathione; 2-Hydroxyethylenedicarboxylate; 2-(alpha-Hydroxyethyl)thiamine diphosphate; Acetyl adenylate; 2-Propylmalate; Enzyme N6-(lipoyl)lysine; Enzyme N6-(dihydrolipoyl)lysine; [Dihydrolipoyllysine-residue acetyltransferase] S-acetyldihydrolipoyllysine

The pathway described above: Pyruvate metabolism - Staphylococcus aureus subsp. aureus ST228/16125 (MRSA)
KEGG pathway sauw00620
Class: Metabolism > Carbohydrate metabolism

Modules complete in this genome
- Phosphate acetyltransferase-acetate kinase pathway, acetyl-CoA => acetate (M00579)
- Pyruvate oxidation, pyruvate => acetyl-CoA (M00307)

Related pathways
- Glycolysis / Gluconeogenesis; Citrate cycle (TCA cycle); Fatty acid biosynthesis; Alanine, aspartate and glutamate metabolism; Glycine, serine and threonine metabolism; Valine, leucine and isoleucine biosynthesis; Lysine biosynthesis; Glyoxylate and dicarboxylate metabolism; Propanoate metabolism; Butanoate metabolism; Nicotinate and nicotinamide metabolism
